One subsystem of YL44 (AGStecher/OMM12-Resource), a genome-scale metabolic model of Akkermansia muciniphila: 3 reactions and 2 genes.

1. Trimethylaminoacetate:L-homosysteine S-methyltransferase, EC 2.1.1.5
   Homocysteine + BET => L-Methionine + Dimethylglycine  (cytosol)
   Genes: QQR34041_1
   KEGG R02821; MetaNetX MNXR96250

2. 5,10-Methylenetetrahydrofolate:glycine hydroxymethyltransferase, EC 2.1.2.1
   H2O + Glycine + 5-10-Methylenetetrahydrofolate <=> L-Serine + Tetrahydrofolate  (cytosol)
   Genes: QQR33703_1
   KEGG R00945; MetaNetX MNXR100142

3. 5,10-methylenetetrahydromethanopterin:glycine hydroxymethyltransferase, EC 2.1.2.1
   L-Serine + H4MPT => H2O + Glycine + 5,10-Methylenetetrahydromethanopterin  (cytosol)
   Genes: QQR33703_1 Closed in the default model.

Genes: QQR33703_1, QQR34041_1

Subsystem: glycine betaine degradation II (mammalian)